# Histidine metabolism - Methanosarcina barkeri Fusaro
KEGG pathway mba00340
Organism: Methanosarcina barkeri Fusaro (Prokaryotes > Archaea > Methanobacteriota > Methanosarcina)
Derived from the reference map by orthology, which does not show that the pathway is active here.
Class: Metabolism > Amino acid metabolism

Histidine biosynthesis, PRPP => histidine (module M00026, partly present):
Step 1: 5-Phospho-alpha-D-ribose 1-diphosphate <=> 1-(5-Phospho-D-ribosyl)-ATP. 1-(5-Phospho-D-ribosyl)-ATP + Diphosphate <=> ATP + 5-Phospho-alpha-D-ribose 1-diphosphate (R01071, EC 2.4.2.17). Catalysed by ATP phosphoribosyltransferase: Mbar_A1312.
Step 2: 1-(5-Phospho-D-ribosyl)-ATP => Phosphoribosyl-AMP. 1-(5-Phospho-D-ribosyl)-ATP + H2O <=> Phosphoribosyl-AMP + Diphosphate (R04035, EC 3.6.1.31). Catalysed by phosphoribosyl-ATP pyrophosphohydrolase: Mbar_A2166.
Step 3: Phosphoribosyl-AMP => 5-(5-Phospho-D-ribosylaminoformimino)-1-(5-phosphoribosyl)-imidazole-4-carboxamide. Phosphoribosyl-AMP + H2O <=> 5-(5-Phospho-D-ribosylaminoformimino)-1-(5-phosphoribosyl)-imidazole-4-carboxamide (R04037, EC 3.5.4.19). Catalysed by phosphoribosyl-AMP cyclohydrolase: Mbar_A3654.
Step 4: 5-(5-Phospho-D-ribosylaminoformimino)-1-(5-phosphoribosyl)-imidazole-4-carboxamide <=> N-(5'-Phospho-D-1'-ribulosylformimino)-5-amino-1-(5''-phospho-D-ribosyl)-4-imidazolecarboxamide (R04640, EC 5.3.1.16). Catalysed by phosphoribosylformimino-5-aminoimidazole carboxamide ribotide isomerase: Mbar_A1100, Mbar_A1311.
Step 5: N-(5'-Phospho-D-1'-ribulosylformimino)-5-amino-1-(5''-phospho-D-ribosyl)-4-imidazolecarboxamide => D-erythro-1-(Imidazol-4-yl)glycerol 3-phosphate. N-(5'-Phospho-D-1'-ribulosylformimino)-5-amino-1-(5''-phospho-D-ribosyl)-4-imidazolecarboxamide + L-Glutamine <=> D-erythro-1-(Imidazol-4-yl)glycerol 3-phosphate + 1-(5'-Phosphoribosyl)-5-amino-4-imidazolecarboxamide + L-Glutamate (R04558, EC 4.3.2.10). Catalysed by imidazole glycerol-phosphate synthase subunit HisF: Mbar_A1514; imidazole glycerol-phosphate synthase subunit HisH: Mbar_A3476.
Step 6: D-erythro-1-(Imidazol-4-yl)glycerol 3-phosphate => 3-(Imidazol-4-yl)-2-oxopropyl phosphate. D-erythro-1-(Imidazol-4-yl)glycerol 3-phosphate <=> 3-(Imidazol-4-yl)-2-oxopropyl phosphate + H2O (R03457, EC 4.2.1.19). Catalysed by imidazoleglycerol-phosphate dehydratase: Mbar_A1310.
Step 7: 3-(Imidazol-4-yl)-2-oxopropyl phosphate <=> L-Histidinol phosphate. L-Histidinol phosphate + 2-Oxoglutarate <=> 3-(Imidazol-4-yl)-2-oxopropyl phosphate + L-Glutamate (R03243, EC 2.6.1.9). Catalysed by histidinol-phosphate aminotransferase: Mbar_A0872.
Step 8: L-Histidinol phosphate => L-Histidinol. Reaction R03013. No gene is listed for this step.
Step 9: L-Histidinol => L-Histidinal. L-Histidinol + NAD+ <=> L-Histidinal + NADH + H+ (R03012, EC 1.1.1.23). Catalysed by histidinol dehydrogenase: Mbar_A3507.
Step 10: L-Histidinal => L-Histidine. L-Histidinal + H2O + NAD+ <=> L-Histidine + NADH + H+ (R01163, EC 1.1.1.23). Catalysed by histidinol dehydrogenase: Mbar_A3507.

Further reactions:
* L-Histidine => Histamine. L-Histidine <=> Histamine + CO2 (R01167, EC 4.1.1.22). Catalysed by histidine decarboxylase: Mbar_A2979.
